Archaeal Lipids in an organism or community that the file does not name
Subsystem of 2015_10_15_model (marichards/methanococcus), a genome-scale metabolic model of an organism or community that the file does not name. It holds 9 reactions and 6 genes.

reaction | equation | compartment | EC | gene rule | PMID
Dimethylallyl-diphosphate:isopentenyl-diphosphate | Isopentenyldiphosphate + DMAPP <=> PPi + Geranyldiphosphate | cytosol | 2.5.1.1, 2.5.1.10, 2.5.1.29 | mmp0045 | -
Geranyl-diphosphate:isopentenyl-diphosphate geranyltrans-transferase | Isopentenyldiphosphate + Geranyldiphosphate <=> PPi + Farnesyldiphosphate | cytosol | 2.5.1.1, 2.5.1.10, 2.5.1.29 | mmp0045 | -
trans,trans-Farnesyl-diphosphate:isopentenyl-diphosphate | Isopentenyldiphosphate + Farnesyldiphosphate => PPi + Geranylgeranyl diphosphate | cytosol | 2.5.1.29 | mmp0045 | -
Geranylgeranylglyceryl phosphate synthase | Geranylgeranyl diphosphate + Glycerol-3-phosphate <=> PPi + sn-3-O-(Geranylgeranyl)glycerol 1-phosphate | cytosol | 2.5.1.41 | mmp0007 | -
Geranylgeranyl diphosphate:sn-3-O-(geranylgeranyl)glycerol | Geranylgeranyl diphosphate + sn-3-O-(Geranylgeranyl)glycerol 1-phosphate <=> PPi + 2,3-Bis-O-(geranylgeranyl)glycerol 1-phosphate | cytosol | 2.5.1.42 | mmp1677 | -
CTP:2,3-bis-O-(geranylgeranyl)-sn-glycerol-1-phosphatecytidylyltransferase | CTP + 2,3-Bis-O-(geranylgeranyl)glycerol 1-phosphate <=> PPi + CDP-2,3-bis-O-(geranylgeranyl)-sn-glycerol | cytosol | 2.7.7.67 | mmp1698 | -
Archaetidylserine synthase | L-Serine + CDP-2,3-bis-O-(geranylgeranyl)-sn-glycerol <=> CMP + Archaetidylserine[c0] | cytosol | - | mmp1171 | -
Archaetidylserine Digeranylgeranylglycerophospholipid reductase | 8 H2 + Archaetidylserine[c0] <=> Saturated_Archaetidylserine[c0] | cytosol | - | mmp0388 | -
CDP-Archaeol Digeranylgeranylglycerophospholipid reductase | 8 H2 + CDP-2,3-bis-O-(geranylgeranyl)-sn-glycerol <=> Saturated_CDP-archaeol[c0] | cytosol | - | mmp0388 | -

Genes: mmp0045, mmp0007, mmp1677, mmp1698, mmp1171, mmp0388